Pathway: Biosynthesis of secondary metabolites - Leptinotarsa decemlineata (Colorado potato beetle) (part 1 of 2)
KEGG pathway ldc01110
Organism: Leptinotarsa decemlineata (Colorado potato beetle) (Eukaryotes > Animals > Insects > Coleoptera)
Genes are placed on KEGG's reference pathway by orthology. The organism may not use every step.
Class: Pathway map

C5 isoprenoid biosynthesis, mevalonate pathway (module M00095, complete in this genome)
1) Acetyl-CoA <=> Acetoacetyl-CoA. 2 Acetyl-CoA <=> CoA + Acetoacetyl-CoA (R00238, EC 2.3.1.16, 2.3.1.9). Catalysed by acetyl-CoA C-acetyltransferase: Acat1 (111510611), Acat2 (111514926); acetyl-CoA acyltransferase 2: 111504790, 111504795; acetyl-CoA acyltransferase: Mtpbeta (111502548).
2) Acetoacetyl-CoA + Acetyl-CoA <=> (S)-3-Hydroxy-3-methylglutaryl-CoA. (S)-3-Hydroxy-3-methylglutaryl-CoA + CoA <=> Acetyl-CoA + H2O + Acetoacetyl-CoA (R01978, EC 2.3.3.10). Catalysed by hydroxymethylglutaryl-CoA synthase: Hmgs (111515232).
3) (S)-3-Hydroxy-3-methylglutaryl-CoA <=> (R)-Mevalonate. (R)-Mevalonate + CoA + 2 NADP+ <=> (S)-3-Hydroxy-3-methylglutaryl-CoA + 2 NADPH + 2 H+ (R02082, EC 1.1.1.34). Catalysed by hydroxymethylglutaryl-CoA reductase (NADPH): 111511512, 111515886.
4) (R)-Mevalonate <=> (R)-5-Phosphomevalonate. ATP + (R)-Mevalonate <=> ADP + (R)-5-Phosphomevalonate (R02245, EC 2.7.1.36). Catalysed by mevalonate kinase: Mvk (111509708).
5) (R)-5-Phosphomevalonate <=> (R)-5-Diphosphomevalonate. ATP + (R)-5-Phosphomevalonate <=> ADP + (R)-5-Diphosphomevalonate (R03245, EC 2.7.4.2). Catalysed by phosphomevalonate kinase: 111513657.
6) (R)-5-Diphosphomevalonate <=> Isopentenyl diphosphate. ATP + (R)-5-Diphosphomevalonate <=> ADP + Orthophosphate + Isopentenyl diphosphate + CO2 (R01121, EC 4.1.1.33). Catalysed by diphosphomevalonate decarboxylase: Mvd (111504550).
7) Isopentenyl diphosphate <=> Dimethylallyl diphosphate (R01123, EC 5.3.3.2). Catalysed by isopentenyl-diphosphate Delta-isomerase: Idi (111508150).

C10-C20 isoprenoid biosynthesis, non-plant eukaryotes (module M00367, complete in this genome)
1) Dimethylallyl diphosphate + Isopentenyl diphosphate <=> Geranyl diphosphate. Dimethylallyl diphosphate + Isopentenyl diphosphate <=> Diphosphate + Geranyl diphosphate (R01658, EC 2.5.1.1). Catalysed by farnesyl diphosphate synthase: 111503201, 111508608, 111510421, 111510782, 111510795, 111511969, 111517913, 111517916; geranylgeranyl diphosphate synthase, type III: qm (111511442).
2) Geranyl diphosphate + Isopentenyl diphosphate <=> trans,trans-Farnesyl diphosphate. Geranyl diphosphate + Isopentenyl diphosphate <=> Diphosphate + trans,trans-Farnesyl diphosphate (R02003, EC 2.5.1.10). Catalysed by farnesyl diphosphate synthase: 111503201, 111508608, 111510421, 111510782, 111510795, 111511969, 111517913, 111517916; geranylgeranyl diphosphate synthase, type III: qm.
3) trans,trans-Farnesyl diphosphate + Isopentenyl diphosphate <=> Geranylgeranyl diphosphate. trans,trans-Farnesyl diphosphate + Isopentenyl diphosphate <=> Diphosphate + Geranylgeranyl diphosphate (R02061, EC 2.5.1.29). Catalysed by geranylgeranyl diphosphate synthase, type III: qm.

Photorespiration (module M00532, partly present)
1) D-Ribulose 1,5-bisphosphate <=> 2-Phosphoglycolate + 3-Phospho-D-glycerate. Reaction R03140. No gene is listed for this step.
2) 2-Phosphoglycolate <=> Glycolate. 2-Phosphoglycolate + H2O <=> Glycolate + Orthophosphate (R01334, EC 3.1.3.18). Catalysed by phosphoglycolate phosphatase: 111505422.
3) Glycolate + Oxygen <=> Glyoxylate + Hydrogen peroxide (R00475, EC 1.1.3.15). Catalysed by (S)-2-hydroxy-acid oxidase: Hao (111513430).
4) Hydrogen peroxide <=> Oxygen. 2 Hydrogen peroxide <=> Oxygen + 2 H2O (R00009, EC 1.11.1.6). Catalysed by catalase: Cat (111503833), 111511045, 111516285.
5) From the product of step 3: Glyoxylate + L-Glutamate <=> 2-Oxoglutarate + Glycine. Glycine + 2-Oxoglutarate <=> Glyoxylate + L-Glutamate (R00372, EC 2.6.1.44). Catalysed by alanine-glyoxylate transaminase / (R)-3-amino-2-methylpropionate-pyruvate transaminase: 111503562; alanine-glyoxylate transaminase / serine-glyoxylate transaminase / serine-pyruvate transaminase: 111505492.
Alternative to step 5: Glyoxylate => Glycine. L-Alanine + Glyoxylate <=> Pyruvate + Glycine (R00369, EC 2.6.1.44). Catalysed by alanine-glyoxylate transaminase / (R)-3-amino-2-methylpropionate-pyruvate transaminase: 111503562; alanine-glyoxylate transaminase / serine-glyoxylate transaminase / serine-pyruvate transaminase: 111505492.
6) Glycine <=> L-Serine. 5,10-Methylenetetrahydrofolate + Glycine + H2O <=> Tetrahydrofolate + L-Serine (R00945, EC 2.1.2.1). Catalysed by glycine hydroxymethyltransferase: Shmt (111505730).
7) L-Serine + Glyoxylate <=> Hydroxypyruvate + Glycine (R00588, EC 2.6.1.45). Catalysed by alanine-glyoxylate transaminase / serine-glyoxylate transaminase / serine-pyruvate transaminase: 111505492.
8) Hydroxypyruvate <=> D-Glycerate. D-Glycerate + NAD+ <=> Hydroxypyruvate + NADH + H+ (R01388, EC 1.1.1.81). Catalysed by glyoxylate/hydroxypyruvate reductase: 111507042. Alternatively: D-Glycerate + NADP+ <=> Hydroxypyruvate + NADPH + H+ (R01392, EC 1.1.1.79, 1.1.1.81). Catalysed by glyoxylate/hydroxypyruvate reductase: 111507042.
9) D-Glycerate <=> 3-Phospho-D-glycerate. Reaction R01514. No gene is listed for this step.
10) From the product of step 7: Glycine <=> Ammonia. Glycine + Tetrahydrofolate + NAD+ <=> 5,10-Methylenetetrahydrofolate + Ammonia + CO2 + NADH + H+ (R01221, EC 1.4.1.27). Catalysed by glycine cleavage system P protein (glycine dehydrogenase): 111517247; dihydrolipoyl dehydrogenase: 111511659; glycine cleavage system T protein (aminomethyltransferase): 111503479; glycine cleavage system H protein: ppl (111502354).

Heme biosynthesis, plants and bacteria, glutamate => heme (module M00121, partly present)
1) L-Glutamate <=> L-Glutamyl-tRNA(Glu). tRNA(Glu) + L-Glutamate + ATP <=> L-Glutamyl-tRNA(Glu) + Diphosphate + AMP (R05578, EC 6.1.1.17). Catalysed by glutamyl-tRNA synthetase: GluRS-m (111503927); bifunctional glutamyl/prolyl-tRNA synthetase: GluProRS (111509411).
2) L-Glutamyl-tRNA(Glu) <=> (S)-4-Amino-5-oxopentanoate. Reaction R04109. No gene is listed for this step.
3) (S)-4-Amino-5-oxopentanoate <=> 5-Aminolevulinate. Reaction R02272. No gene is listed for this step.
4) 5-Aminolevulinate <=> Porphobilinogen. Reaction R00036. No gene is listed for this step.
5) Porphobilinogen <=> Hydroxymethylbilane. 4 Porphobilinogen + H2O <=> Hydroxymethylbilane + 4 Ammonia (R00084, EC 2.5.1.61). Catalysed by hydroxymethylbilane synthase: l(3)02640 (111506478).
6) Hydroxymethylbilane <=> Uroporphyrinogen III. Hydroxymethylbilane <=> Uroporphyrinogen III + H2O (R03165, EC 4.2.1.75). Catalysed by uroporphyrinogen-III synthase: 111515734.
7) Uroporphyrinogen III <=> Coproporphyrinogen III. Uroporphyrinogen III <=> Coproporphyrinogen III + 4 CO2 (R03197, EC 4.1.1.37). Catalysed by uroporphyrinogen decarboxylase: 111514067.
8) Coproporphyrinogen III <=> Protoporphyrinogen IX. Coproporphyrinogen III + Oxygen <=> Protoporphyrinogen IX + 2 CO2 + 2 H2O (R03220, EC 1.3.3.3). Catalysed by coproporphyrinogen III oxidase: Coprox (111510018).
9) Protoporphyrinogen IX <=> Protoporphyrin. Protoporphyrinogen IX + 3 Oxygen <=> Protoporphyrin + 3 Hydrogen peroxide (R03222, EC 1.3.3.4). Catalysed by protoporphyrinogen/coproporphyrinogen III oxidase: Ppox (111509786).
10) Protoporphyrin <=> Heme. Reaction R00310. No gene is listed for this step.

Ornithine-ammonia cycle (module M00978, partly present)
1) Ammonia <=> L-Glutamine. ATP + L-Glutamate + Ammonia <=> ADP + Orthophosphate + L-Glutamine (R00253, EC 6.3.1.2). Catalysed by glutamine synthetase: 111509813, 111510538.
2) L-Glutamine <=> Carbamoyl phosphate. 2 ATP + L-Glutamine + HCO3- + H2O <=> 2 ADP + Orthophosphate + L-Glutamate + Carbamoyl phosphate (R00575, EC 6.3.5.5). Catalysed by carbamoyl-phosphate synthase / aspartate carbamoyltransferase / dihydroorotase: rudimentary (111505021).
3) Carbamoyl phosphate <=> L-Citrulline. Carbamoyl phosphate + L-Ornithine <=> Orthophosphate + L-Citrulline (R01398, EC 2.1.3.3). Catalysed by ornithine carbamoyltransferase: 111512321.
4) L-Citrulline <=> N-(L-Arginino)succinate. ATP + L-Citrulline + L-Aspartate <=> AMP + Diphosphate + N-(L-Arginino)succinate (R01954, EC 6.3.4.5). Catalysed by argininosuccinate synthase: Ass (111510586).
5) N-(L-Arginino)succinate <=> L-Arginine. N-(L-Arginino)succinate <=> Fumarate + L-Arginine (R01086, EC 4.3.2.1). Catalysed by argininosuccinate lyase: Argl (111505446).
6) L-Arginine <=> CO2 + Ammonia. Reaction R13308. No gene is listed for this step.

Glyoxylate cycle (module M00012, partly present)
1) Acetyl-CoA + Oxaloacetate <=> Citrate. Citrate + CoA <=> Acetyl-CoA + H2O + Oxaloacetate (R00351, EC 2.3.3.1). Catalysed by citrate synthase: 111504030.
2) Citrate <=> cis-Aconitate. Citrate <=> cis-Aconitate + H2O (R01325, EC 4.2.1.3). Catalysed by aconitate hydratase: 111503605, 111510284, 111510288, 111510290, 111514798, 111516117.
3) cis-Aconitate <=> Isocitrate. Isocitrate <=> cis-Aconitate + H2O (R01900, EC 4.2.1.3). Catalysed by aconitate hydratase: 111503605, 111510284, 111510288, 111510290, 111514798, 111516117.
4) Isocitrate <=> Glyoxylate. Reaction R00479. No gene is listed for this step.
5) Acetyl-CoA + Glyoxylate => (S)-Malate. Reaction R00472 or R00473 then R10612. No gene is listed for this step.
6) (S)-Malate <=> Oxaloacetate. (S)-Malate + NAD+ <=> Oxaloacetate + NADH + H+ (R00342, EC 1.1.1.37). Catalysed by malate dehydrogenase: Mdh1 (111505613); malate dehydrogenase: 111502607, Mdh2 (111507077), 111510802, 111511505.

Further reactions
Delta7-Avenasterol <=> 5-Dehydroavenasterol. Delta7-Avenasterol + 2 Ferrocytochrome b5 + Oxygen + 2 H+ <=> 5-Dehydroavenasterol + 2 Ferricytochrome b5 + 2 H2O (R07486, EC 1.14.19.20). Catalysed by Delta7-sterol 5-desaturase: 111503546.
Isofucosterol <=> beta-Sitosterol. Isofucosterol + NADPH + H+ <=> beta-Sitosterol + NADP+ (R07488, EC 1.3.1.-). Catalysed by Delta24-sterol reductase: 111513845.
Episterol <=> 5-Dehydroepisterol. Episterol + 2 Ferrocytochrome b5 + Oxygen + 2 H+ <=> 5-Dehydroepisterol + 2 Ferricytochrome b5 + 2 H2O (R07491, EC 1.14.19.20). Catalysed by Delta7-sterol 5-desaturase: 111503546.
24-Methylenecholesterol <=> Campesterol. 24-Methylenecholesterol + NADPH + H+ <=> Campesterol + NADP+ (R07493, EC 1.3.1.-). Catalysed by Delta24-sterol reductase: 111513845.
4,4-Dimethyl-5alpha-cholesta-8,14,24-trien-3beta-ol <=> 14-Demethyllanosterol. 14-Demethyllanosterol + NADP+ <=> 4,4-Dimethyl-5alpha-cholesta-8,14,24-trien-3beta-ol + NADPH + H+ (R05639, EC 1.3.1.70). Catalysed by Delta14-sterol reductase (lamin-B receptor): 111510418.
OPC8-CoA <=> trans-2-Enoyl-OPC8-CoA. OPC8-CoA + FAD <=> trans-2-Enoyl-OPC8-CoA + FADH2 (R07888, EC 1.3.3.6). Catalysed by acyl-CoA oxidase: 111503381, 111504524, 111514723.
OPC6-CoA <=> trans-2-Enoyl-OPC6-CoA. OPC6-CoA + FAD <=> trans-2-Enoyl-OPC6-CoA + FADH2 (R07892, EC 1.3.3.6). Catalysed by acyl-CoA oxidase: 111503381, 111504524, 111514723.
OPC4-CoA <=> trans-2-Enoyl-OPC4-CoA. OPC4-CoA + FAD <=> trans-2-Enoyl-OPC4-CoA + FADH2 (R07896, EC 1.3.3.6). Catalysed by acyl-CoA oxidase: 111503381, 111504524, 111514723.
4-Coumarate <=> p-Coumaroyl-CoA. ATP + 4-Coumarate + CoA <=> AMP + Diphosphate + p-Coumaroyl-CoA (R01616, EC 6.2.1.12). Catalysed by 4-coumarate--CoA ligase: 111506963, 111510627, 111512408, 111513236, 111514164, 111516108, 111516455.
3-Methyl-2-oxobutanoic acid <=> L-Valine. L-Valine + 2-Oxoglutarate <=> 3-Methyl-2-oxobutanoic acid + L-Glutamate (R01214, EC 2.6.1.42). Catalysed by branched-chain amino acid aminotransferase: Bcat (111507835).
(S)-3-Methyl-2-oxopentanoic acid <=> L-Isoleucine. L-Isoleucine + 2-Oxoglutarate <=> (S)-3-Methyl-2-oxopentanoic acid + L-Glutamate (R02199, EC 2.6.1.42). Catalysed by branched-chain amino acid aminotransferase: Bcat.
Riboflavin <=> FMN. ATP + Riboflavin <=> ADP + FMN (R00549, EC 2.7.1.26). Catalysed by riboflavin kinase: Rfk (111515109).
FMN <=> FAD. ATP + FMN <=> Diphosphate + FAD (R00161, EC 2.7.7.2). Catalysed by FAD synthetase: 111507793, 111510412.
4-Hydroxybenzoate + all-trans-Polyprenyl diphosphate <=> 4-Hydroxy-3-polyprenylbenzoate. all-trans-Polyprenyl diphosphate + 4-Hydroxybenzoate <=> 4-Hydroxy-3-polyprenylbenzoate + Diphosphate (R05000, EC 2.5.1.39). Catalysed by 4-hydroxybenzoate polyprenyltransferase: Coq2 (111507113).
2-Methoxy-6-all-trans-polyprenyl-1,4-benzoquinol <=> 5-Methoxy-2-methyl-3-(all-trans-polyprenyl)benzene-1,4-diol. S-Adenosyl-L-methionine + 2-Methoxy-6-all-trans-polyprenyl-1,4-benzoquinol <=> S-Adenosyl-L-homocysteine + 5-Methoxy-2-methyl-3-(all-trans-polyprenyl)benzene-1,4-diol (R09737, EC 2.1.1.201). Catalysed by 2-methoxy-6-polyprenyl-1,4-benzoquinol methylase: Coq5 (111510808).
5-Methoxy-2-methyl-3-(all-trans-polyprenyl)benzene-1,4-diol <=> 3-Demethylubiquinol. 5-Methoxy-2-methyl-3-(all-trans-polyprenyl)benzene-1,4-diol + Reduced acceptor + Oxygen <=> 3-Demethylubiquinol + Acceptor + H2O (R12067, EC 1.14.99.60). Catalysed by 3-demethoxyubiquinol 3-hydroxylase: Coq7 (111516070).
D-Fructose 6-phosphate <=> D-Mannose 6-phosphate. D-Mannose 6-phosphate <=> D-Fructose 6-phosphate (R00772, EC 5.3.1.8). Catalysed by mannose-6-phosphate isomerase: Mpi (111502515).
D-Mannose 6-phosphate <=> D-Mannose 1-phosphate (R01818, EC 5.4.2.8). Catalysed by phosphomannomutase: Pmm2 (111503791).
D-Mannose 1-phosphate <=> GDP-mannose. GTP + D-Mannose 1-phosphate <=> Diphosphate + GDP-mannose (R00885, EC 2.7.7.13). Catalysed by mannose-1-phosphate guanylyltransferase: Gmppb (111508032), Gmppa (111512772).
Glycine <=> 5-Aminolevulinate. Succinyl-CoA + Glycine <=> 5-Aminolevulinate + CoA + CO2 (R00830, EC 2.3.1.37). Catalysed by 5-aminolevulinate synthase: 111509340.
L-Methionine <=> S-Adenosyl-L-methionine. Orthophosphate + Diphosphate + S-Adenosyl-L-methionine <=> ATP + L-Methionine + H2O (R00177, EC 2.5.1.6). Catalysed by S-adenosylmethionine synthetase: 111505486, Sam-S (111506574).
L-Tryptophan <=> Tryptamine. L-Tryptophan <=> Tryptamine + CO2 (R00685, EC 4.1.1.105, 4.1.1.28). Catalysed by aromatic-L-amino-acid/L-tryptophan decarboxylase: 111507382, 111507383, 111507384, Ddc (111513329).
Amylose <=> Starch (R02110, EC 2.4.1.18). Catalysed by 1,4-alpha-glucan branching enzyme: AGBE (111512947).
L-Aspartate <=> beta-Alanine. L-Aspartate <=> beta-Alanine + CO2 (R00489, EC 4.1.1.11, 4.1.1.15). Catalysed by glutamate decarboxylase: 111516347; sulfinoalanine decarboxylase / aspartate 1-decarboxylase: b (111507824).
Phenylpyruvate <=> L-Phenylalanine. L-Phenylalanine + 2-Oxoglutarate <=> Phenylpyruvate + L-Glutamate (R00694, EC 2.6.1.1, 2.6.1.5). Catalysed by tyrosine aminotransferase: Tat (111503917); aspartate aminotransferase, cytoplasmic: Got1 (111506761); aspartate aminotransferase, mitochondrial: Got2 (111502086), 111513476, 111513477.
24-Methylenecholesterol <=> 24-epi-Campesterol. 24-Methylenecholesterol + NADPH + H+ <=> 24-epi-Campesterol + NADP+ (R11096, EC 1.3.1.-). Catalysed by Delta24-sterol reductase: 111513845.
trans,trans-Farnesyl diphosphate <=> ditrans,polycis-Polyprenyl diphosphate. trans,trans-Farnesyl diphosphate + n Isopentenyl diphosphate <=> ditrans,polycis-Polyprenyl diphosphate + n Diphosphate (R05556, EC 2.5.1.87). Catalysed by ditrans,polycis-polyprenyl diphosphate synthase: Dhdds (111514189); dehydrodolichyl diphosphate syntase complex subunit NUS1: Tango14 (111517518).
trans,trans-Farnesyl diphosphate <=> all-trans-Decaprenyl diphosphate. trans,trans-Farnesyl diphosphate + 7 Isopentenyl diphosphate <=> all-trans-Decaprenyl diphosphate + 7 Diphosphate (R09249, EC 2.5.1.91). Catalysed by decaprenyl-diphosphate synthase subunit 1: qless (111503537); decaprenyl-diphosphate synthase subunit 2: 111505884, 111513049.
trans,trans-Farnesyl diphosphate <=> S-Farnesyl protein. trans,trans-Farnesyl diphosphate + Protein-cysteine <=> S-Farnesyl protein + Diphosphate (R09844, EC 2.5.1.58). Catalysed by protein farnesyltransferase subunit beta: Fntb (111504477); protein farnesyltransferase/geranylgeranyltransferase type-1 subunit alpha: Fnta (111506917).
S-Farnesyl protein <=> Protein C-terminal S-farnesyl-L-cysteine. S-Farnesyl protein + H2O <=> Protein C-terminal S-farnesyl-L-cysteine + Peptide (R09845, EC 3.4.24.84). Catalysed by STE24 endopeptidase: 111505577; intramembrane prenyl-peptidase: Sras (111517622).
Zymosterol <=> 5alpha-Cholest-8-en-3beta-ol. Zymosterol + NADPH + H+ <=> 5alpha-Cholest-8-en-3beta-ol + NADP+ (R07498, EC 1.3.1.72). Catalysed by Delta24-sterol reductase: 111513845.
Acyl-carrier protein + Malonyl-CoA <=> Malonyl-[acyl-carrier protein]. Malonyl-CoA + Acyl-carrier protein <=> CoA + Malonyl-[acyl-carrier protein] (R01626, EC 2.3.1.39). Catalysed by [acyl-carrier-protein] S-malonyltransferase: beg (111510553).
Acetyl-CoA + Oxaloacetate <=> Citrate. ATP + Citrate + CoA <=> ADP + Orthophosphate + Acetyl-CoA + Oxaloacetate (R00352, EC 2.3.3.8). Catalysed by ATP citrate (pro-S)-lyase: 111507664, 111507675.
Acetyl-CoA <=> Malonyl-CoA. ATP + Acetyl-CoA + HCO3- <=> ADP + Orthophosphate + Malonyl-CoA (R00742, EC 6.4.1.2). Catalysed by acetyl-CoA carboxylase / biotin carboxylase 1: ACC (111505470).
Acetaldehyde <=> Acetate. Acetaldehyde + NAD+ + H2O <=> Acetate + NADH + H+ (R00710, EC 1.2.1.3). Catalysed by aldehyde dehydrogenase (NAD+): 111506486, Aldh (111508485), 111509871; aldehyde dehydrogenase family 7 member A1: Aldh7A1 (111518171).
Acetate <=> Acetyl-CoA. ATP + Acetate + CoA <=> AMP + Diphosphate + Acetyl-CoA (R00235, EC 6.2.1.1). Catalysed by acetyl-CoA synthetase: AcCoAS (111502338).
Propanoyl-CoA + Acetyl-CoA <=> 2-Methylacetoacetyl-CoA. Propanoyl-CoA + Acetyl-CoA <=> CoA + 2-Methylacetoacetyl-CoA (R00927, EC 2.3.1.16). Catalysed by acetyl-CoA acyltransferase 2: 111504790, 111504795; acetyl-CoA acyltransferase: Mtpbeta.
trans-Cinnamate <=> Cinnamoyl-CoA. ATP + trans-Cinnamate + CoA <=> AMP + Diphosphate + Cinnamoyl-CoA (R02255, EC 6.2.1.12). Catalysed by 4-coumarate--CoA ligase: 111506963, 111510627, 111512408, 111513236, 111514164, 111516108, 111516455.
Acetaldehyde <=> Acetate. Acetaldehyde + NADP+ + H2O <=> Acetate + NADPH + H+ (R00711, EC 1.2.1.5). Catalysed by aldehyde dehydrogenase (NAD(P)+): 111507112, 111515135, 111515823, 111516030.
Very-long-chain acyl-CoA + Malonyl-CoA <=> Very-long-chain 3-oxoacyl-CoA. Very-long-chain acyl-CoA + Malonyl-CoA <=> Very-long-chain 3-oxoacyl-CoA + CO2 + CoA (R10825, EC 2.3.1.199). Catalysed by elongation of very long chain fatty acids protein 6: Baldspot (111503348); elongation of very long chain fatty acids protein 4: 111509546; elongation of very long chain fatty acids protein 7: 111504663, 111504679, 111507302.
Malonyl-CoA <=> Dodecanoyl-[acyl-carrier protein]. Malonyl-CoA + Acetyl-CoA <=> Dodecanoyl-[acyl-carrier protein] (R11671). Catalysed by [acyl-carrier-protein] S-malonyltransferase: beg.
4-Hydroxybenzoate + all-trans-Nonaprenyl diphosphate <=> 3-Nonaprenyl-4-hydroxybenzoate. all-trans-Nonaprenyl diphosphate + 4-Hydroxybenzoate <=> Diphosphate + 3-Nonaprenyl-4-hydroxybenzoate (R07273, EC 2.5.1.39). Catalysed by 4-hydroxybenzoate polyprenyltransferase: Coq2.
L-Aspartate <=> Oxaloacetate. L-Aspartate + 2-Oxoglutarate <=> Oxaloacetate + L-Glutamate (R00355, EC 2.6.1.1). Catalysed by aspartate aminotransferase, cytoplasmic: Got1; aspartate aminotransferase, mitochondrial: Got2, 111513476, 111513477.
Pyruvate <=> Phosphoenolpyruvate. ATP + Pyruvate <=> ADP + Phosphoenolpyruvate (R00200, EC 2.7.1.40). Catalysed by pyruvate kinase: 111511199, 111515433, 111515728.
Pyruvate <=> Acetyl-CoA. Pyruvate + CoA + NAD+ <=> Acetyl-CoA + CO2 + NADH + H+ (R00209, EC 1.2.1.104). Catalysed by pyruvate dehydrogenase E1 component subunit alpha: 111503067, 111512965; pyruvate dehydrogenase E1 component subunit beta: Pdhb (111501857); dihydrolipoyl dehydrogenase: 111511659; pyruvate dehydrogenase E2 component (dihydrolipoyllysine-residue acetyltransferase): muc (111511213).
Oxaloacetate <=> Phosphoenolpyruvate. GTP + Oxaloacetate <=> GDP + Phosphoenolpyruvate + CO2 (R00431, EC 4.1.1.32). Catalysed by phosphoenolpyruvate carboxykinase (GTP): 111514293.
Oxaloacetate <=> Phosphoenolpyruvate. ITP + Oxaloacetate <=> IDP + Phosphoenolpyruvate + CO2 (R00726, EC 4.1.1.32). Catalysed by phosphoenolpyruvate carboxykinase (GTP): 111514293.
Caffeate <=> Caffeoyl-CoA. ATP + Caffeate + CoA <=> AMP + Diphosphate + Caffeoyl-CoA (R01943, EC 6.2.1.12). Catalysed by 4-coumarate--CoA ligase: 111506963, 111510627, 111512408, 111513236, 111514164, 111516108, 111516455.
Ferulate <=> Feruloyl-CoA. ATP + Ferulate + CoA <=> AMP + Diphosphate + Feruloyl-CoA (R02194, EC 6.2.1.12). Catalysed by 4-coumarate--CoA ligase: 111506963, 111510627, 111512408, 111513236, 111514164, 111516108, 111516455.
Sinapyl alcohol <=> Syringyl lignin (R03919, EC 1.11.1.7). Catalysed by peroxiredoxin 6: Prx6a (111514733).
Sinapate <=> Sinapoyl-CoA. ATP + Sinapate + CoA <=> AMP + Diphosphate + Sinapoyl-CoA (R02221, EC 6.2.1.12). Catalysed by 4-coumarate--CoA ligase: 111506963, 111510627, 111512408, 111513236, 111514164, 111516108, 111516455.
5-Hydroxyferulic acid <=> 5-Hydroxyferuloyl-CoA. 5-Hydroxyferulic acid + CoA + ATP <=> 5-Hydroxyferuloyl-CoA + AMP + Diphosphate (R06583, EC 6.2.1.12). Catalysed by 4-coumarate--CoA ligase: 111506963, 111510627, 111512408, 111513236, 111514164, 111516108, 111516455.
3,4-Dihydroxy-L-phenylalanine <=> Dopamine. 3,4-Dihydroxy-L-phenylalanine <=> Dopamine + CO2 (R02080, EC 4.1.1.28). Catalysed by aromatic-L-amino-acid/L-tryptophan decarboxylase: 111507382, 111507383, 111507384, Ddc.
Dopamine <=> 3,4-Dihydroxyphenylacetaldehyde. Dopamine + H2O + Oxygen <=> 3,4-Dihydroxyphenylacetaldehyde + Ammonia + Hydrogen peroxide (R04300, EC 1.4.3.4). Catalysed by monoamine oxidase: shps (111506342).
L-Tyrosine <=> 3,4-Dihydroxy-L-phenylalanine. L-Tyrosine + Oxygen <=> 3,4-Dihydroxy-L-phenylalanine + H2O (R00731, EC 1.14.18.1). Catalysed by tyrosinase: 111502868.
L-Tyrosine <=> 3-(4-Hydroxyphenyl)pyruvate. L-Tyrosine + 2-Oxoglutarate <=> 3-(4-Hydroxyphenyl)pyruvate + L-Glutamate (R00734, EC 2.6.1.1, 2.6.1.5). Catalysed by tyrosine aminotransferase: Tat; aspartate aminotransferase, cytoplasmic: Got1; aspartate aminotransferase, mitochondrial: Got2, 111513476, 111513477.
L-Tyrosine <=> Tyramine. L-Tyrosine <=> Tyramine + CO2 (R00736, EC 4.1.1.28). Catalysed by aromatic-L-amino-acid/L-tryptophan decarboxylase: 111507382, 111507383, 111507384, Ddc.
Tyramine <=> Dopamine. Tyramine + Oxygen + NADH + H+ <=> Dopamine + NAD+ + H2O (R02383, EC 1.14.18.1). Catalysed by tyrosinase: 111502868.
L-Tyrosine <=> 3,4-Dihydroxy-L-phenylalanine. L-Tyrosine + Tetrahydrobiopterin + Oxygen <=> 3,4-Dihydroxy-L-phenylalanine + 4a-Hydroxytetrahydrobiopterin (R07212, EC 1.14.16.2). Catalysed by tyrosine 3-monooxygenase: ple (111515317).
Coniferyl alcohol <=> Guaiacyl lignin (R02596, EC 1.11.1.7). Catalysed by peroxiredoxin 6: Prx6a.
4-Coumaryl alcohol <=> p-Hydroxyphenyl lignin (R04007, EC 1.11.1.7). Catalysed by peroxiredoxin 6: Prx6a.
Dimethylallyl diphosphate <=> tRNA containing 6-isopentenyladenosine. Dimethylallyl diphosphate + tRNA adenine <=> Diphosphate + tRNA containing 6-isopentenyladenosine (R01122, EC 2.5.1.75). Catalysed by tRNA dimethylallyltransferase: 111503059.
Menaquinol <=> 2,3-Epoxymenaquinone. 2,3-Epoxymenaquinone + Gla protein + H2O <=> Menaquinol + Gla protein precursor + CO2 + Oxygen (R09991, EC 4.1.1.90). Catalysed by vitamin K-dependent gamma-carboxylase: GC (111512065).
Phylloquinol <=> Vitamin K1 epoxide. Gla protein + Vitamin K1 epoxide + H2O <=> Gla protein precursor + Phylloquinol + CO2 + Oxygen (R05144, EC 4.1.1.90). Catalysed by vitamin K-dependent gamma-carboxylase: GC.
L-Histidine <=> Histamine. L-Histidine <=> Histamine + CO2 (R01167, EC 4.1.1.22). Catalysed by histidine decarboxylase: Hdc (111518010).
L-Glutamate <=> 2-Oxoglutarate. 2 L-Glutamate + NAD+ <=> L-Glutamine + 2-Oxoglutarate + NADH + H+ (R00093, EC 1.4.1.14). Catalysed by glutamate synthase (NADH): 111508893.
2-Oxoglutarate <=> Succinyl-CoA. 2-Oxoglutarate + CoA + NAD+ <=> Succinyl-CoA + CO2 + NADH + H+ (R08549, EC 1.2.1.105). Catalysed by 2-oxoglutarate dehydrogenase E1 component: 111502030, 111513440; dihydrolipoyl dehydrogenase: 111511659; 2-oxoglutarate dehydrogenase E2 component (dihydrolipoamide succinyltransferase): 111506026.
L-Glutamate <=> L-Glutamyl 5-phosphate. ATP + L-Glutamate <=> ADP + L-Glutamyl 5-phosphate (R00239, EC 2.7.2.11). Catalysed by delta-1-pyrroline-5-carboxylate synthetase: P5CS (111509883).
Uroporphyrinogen I <=> Coproporphyrinogen I. Uroporphyrinogen I <=> Coproporphyrinogen I + 4 CO2 (R04972, EC 4.1.1.37). Catalysed by uroporphyrinogen decarboxylase: 111514067.
Coproporphyrinogen III <=> Coproporphyrin III. Coproporphyrinogen III + 3 Oxygen <=> Coproporphyrin III + 3 Hydrogen peroxide (R04178, EC 1.3.3.15). Catalysed by protoporphyrinogen/coproporphyrinogen III oxidase: Ppox.
Heme O <=> Heme A. Heme O + H2O + 2 Acceptor <=> Heme A + 2 Reduced acceptor (R07412, EC 1.17.99.9). Catalysed by heme a synthase: 111509890.
3-Phospho-D-glycerate <=> 3-Phosphonooxypyruvate. 3-Phospho-D-glycerate + NAD+ <=> 3-Phosphonooxypyruvate + NADH + H+ (R01513, EC 1.1.1.95). Catalysed by D-3-phosphoglycerate dehydrogenase / 2-oxoglutarate reductase: 111502501.
L-Serine <=> Pyruvate. L-Serine <=> Pyruvate + Ammonia (R00220, EC 4.3.1.19). Catalysed by threonine dehydratase: Srr (111504479).
L-Serine <=> O-Phospho-L-serine. O-Phospho-L-serine + H2O <=> L-Serine + Orthophosphate (R00582, EC 3.1.3.3). Catalysed by phosphoserine phosphatase: aay (111503650).
O-Phospho-L-serine <=> 3-Phosphonooxypyruvate. O-Phospho-L-serine + 2-Oxoglutarate <=> 3-Phosphonooxypyruvate + L-Glutamate (R04173, EC 2.6.1.52). Catalysed by phosphoserine aminotransferase: 111507255, 111507922.
L-Serine <=> L-Cysteine. L-Serine + Hydrogen sulfide <=> L-Cysteine + H2O (R00891, EC 4.2.1.22). Catalysed by cystathionine beta-synthase: 111506556, 111517550.
L-Serine <=> L-Cystathionine. L-Serine + L-Homocysteine <=> L-Cystathionine + H2O (R01290, EC 4.2.1.22). Catalysed by cystathionine beta-synthase: 111506556, 111517550.
L-Cystathionine <=> L-Cysteine. L-Cystathionine + H2O <=> L-Cysteine + Ammonia + 2-Oxobutanoate (R01001, EC 4.4.1.1). Catalysed by cystathionine gamma-lyase: 111513248, 111513250, 111515835.
L-Cystathionine <=> L-Homocysteine. L-Cystathionine + H2O <=> L-Homocysteine + Ammonia + Pyruvate (R01286, EC 4.4.1.13). Catalysed by kynurenine---oxoglutarate transaminase / cysteine-S-conjugate beta-lyase / glutamine---phenylpyruvate transaminase: 111502650, 111504604.
2-Oxo-5-methylthiopentanoic acid <=> Homomethionine. 2-Oxo-5-methylthiopentanoic acid + L-Amino acid <=> Homomethionine + 2-Oxo acid (R08622, EC 2.6.1.-). Catalysed by branched-chain amino acid aminotransferase: Bcat.
L-Homocysteine <=> L-Methionine. S-Methyl-L-methionine + L-Homocysteine <=> 2 L-Methionine (R11063, EC 2.1.1.10). Catalysed by homocysteine S-methyltransferase: 111505436, 111512638.
D-Glycerate <=> 2-Phospho-D-glycerate. D-Glycerate + ATP <=> 2-Phospho-D-glycerate + ADP (R08572, EC 2.7.1.165). Catalysed by glycerate 2-kinase: 111511465, 111515328.
2-Phospho-D-glycerate <=> Phosphoenolpyruvate. 2-Phospho-D-glycerate <=> Phosphoenolpyruvate + H2O (R00658, EC 4.2.1.11). Catalysed by enolase 1/2/3: 111505794, 111511105.
2-Phospho-D-glycerate <=> 3-Phospho-D-glycerate (R01518, EC 5.4.2.11). Catalysed by 2,3-bisphosphoglycerate-dependent phosphoglycerate mutase: 111502257, 111504634.
Ammonia <=> L-Glutamine. L-Glutamine + H2O <=> L-Glutamate + Ammonia (R00256, EC 3.5.1.2, 6.3.5.5). Catalysed by glutaminase: 111513242; carbamoyl-phosphate synthase / aspartate carbamoyltransferase / dihydroorotase: rudimentary.
L-Proline <=> (S)-1-Pyrroline-5-carboxylate. L-Proline + NAD+ <=> (S)-1-Pyrroline-5-carboxylate + NADH + H+ (R01248, EC 1.5.1.2). Catalysed by pyrroline-5-carboxylate reductase: P5cr (111508343), 111508347, P5cr-2 (111515180).
L-Proline <=> (S)-1-Pyrroline-5-carboxylate. L-Proline + NADP+ <=> (S)-1-Pyrroline-5-carboxylate + NADPH + H+ (R01251, EC 1.5.1.2). Catalysed by pyrroline-5-carboxylate reductase: P5cr, 111508347, P5cr-2.
L-Proline <=> (S)-1-Pyrroline-5-carboxylate. L-Proline + Quinone <=> (S)-1-Pyrroline-5-carboxylate + Hydroquinone (R01253, EC 1.5.5.2). Catalysed by proline dehydrogenase: slgA (111518248).
ATP + Glycerol <=> ADP + sn-Glycerol 3-phosphate (R00847, EC 2.7.1.30). Catalysed by glycerol kinase: mri (111503855), Gk1 (111504854), 111512372, 111515887.
ADP <=> ATP. ATP + H2O <=> ADP + Orthophosphate (R00086, EC 3.6.1.15). Catalysed by nucleoside-triphosphatase: 111509884.
ATP + 1-Acylglycerol <=> ADP + 1-Acyl-sn-glycerol 3-phosphate (R02757, EC 2.7.1.94). Catalysed by acylglycerol kinase: Mulk (111503596).
Links 1-Acylglycerol and Glycerol. 1-Acylglycerol + H2O <=> Glycerol + Fatty acid (R01351, EC 3.1.1.23). Catalysed by abhydrolase domain-containing protein 16A: 111505914.
Links Glycerol and D-Glyceraldehyde. Glycerol + NAD+ <=> D-Glyceraldehyde + NADH + H+ (R01036, EC 1.1.1.21). Catalysed by aldehyde reductase: 111517542, 111517546, 111517554, 111517556, 111517557.
Links D-Glyceraldehyde and D-Glycerate. D-Glyceraldehyde + NAD+ + H2O <=> D-Glycerate + NADH + H+ (R01752, EC 1.2.1.3). Catalysed by aldehyde dehydrogenase (NAD+): 111506486, Aldh, 111509871; aldehyde dehydrogenase family 7 member A1: Aldh7A1.
Links Triacylglycerol and 1,2-Diacyl-sn-glycerol. Triacylglycerol + H2O <=> 1,2-Diacyl-sn-glycerol + Fatty acid (R02250, EC 3.1.1.3). Catalysed by pancreatic lipase-related protein 1: 111517921; pancreatic lipase-related protein 2: 111504645, 111509745.
1,2-Diacyl-sn-glycerol <=> Phosphatidate. Phosphatidate + H2O <=> 1,2-Diacyl-sn-glycerol + Orthophosphate (R02239, EC 3.1.3.4). Catalysed by phospholipid phosphatase: 111507544, 111507967, 111512269, 111512271, 111512272; phosphatidate phosphatase LPIN: Lpin (111502898); diacylglycerol diphosphate phosphatase / phosphatidate phosphatase: 111505648.
Phosphatidylserine <=> Phosphatidylethanolamine. Phosphatidylserine <=> Phosphatidylethanolamine + CO2 (R02055, EC 4.1.1.65). Catalysed by phosphatidylserine decarboxylase: Pisd (111510820).
Phosphatidylethanolamine <=> Phosphatidate. Phosphatidylethanolamine + H2O <=> Ethanolamine + Phosphatidate (R02051, EC 3.1.4.4). Catalysed by phospholipase D1/2: 111513164, Pld (111514905); phospholipase D3/4: 111509508.
Phosphatidate <=> CDP-diacylglycerol. CTP + Phosphatidate <=> Diphosphate + CDP-diacylglycerol (R01799, EC 2.7.7.41). Catalysed by phosphatidate cytidylyltransferase: Cds (111510329), Gr83 (111511421).
Phosphatidylcholine <=> Phosphatidate. Phosphatidylcholine + H2O <=> Phosphatidate + Choline (R01310, EC 3.1.4.4). Catalysed by phospholipase D1/2: 111513164, Pld; phospholipase D3/4: 111509508.
